GCA_025147325.1 (dienerlab/2026_strain_course): palmitate biosynthesis I (type I fatty acid synthase)
Organism: an organism or community that the file does not name
40 reactions and 10 genes.

1. Butyryl-[acyl-carrier protein]:malonyl-CoA C-acyltransferase(decarboxylating, oxoacyl- and enoyl-reducing), EC 2.3.1.85, 2.3.1.86
   H+ + NADH + But-2-enoyl-[acyl-carrier protein] -> NAD + Butyryl-ACP  (cytosol)
   Genes: CP102262_1_558 or CP102262_1_865
   KEGG R04429; MetaNetX MNXR108883

2. butyryl-[acyl-carrier protein]:malonyl-[acyl-carrier-protein] C-acyltransferase (decarboxylating), EC 2.3.1.85, 2.3.1.86
   H+ + Butyryl-ACP + Malonyl-acyl-carrierprotein- -> CO2 + 3-Oxohexanoyl-[acp] + ACP  (cytosol)
   Genes: CP102262_1_1100 or CP102262_1_558 or CP102262_1_775 or CP102262_1_865
   KEGG R04952; MetaNetX MNXR109245

3. (3R)-3-Hydroxyhexanoyl-[acyl-carrier-protein]:NADP+ oxidoreductase, EC 2.3.1.85, 2.3.1.86
   NADP + D-3-Hydroxyhexanoyl-[acp] <-> H+ + NADPH + 3-Oxohexanoyl-[acp]  (cytosol)
   Genes: CP102262_1_289 or CP102262_1_558 or CP102262_1_865
   KEGG R04953; MetaNetX MNXR94952

4. acetyl-CoA:[acyl-carrier-protein] S-acetyltransferase, EC 2.3.1.85, 2.3.1.86
   Acetyl-CoA + ACP <-> CoA + Acetyl-ACP  (cytosol)
   Genes: CP102262_1_1100 or CP102262_1_558 or CP102262_1_865
   KEGG R01624; MetaNetX MNXR95376

5. Acyl-[acyl-carrier-protein]:malonyl-[acyl-carrier-protein] C-acyltransferase (decarboxylating), EC 2.3.1.85, 2.3.1.86
   H+ + Malonyl-acyl-carrierprotein- + Acetyl-ACP -> CO2 + Acetoacetyl-ACP + ACP  (cytosol)
   Genes: CP102262_1_1100 or CP102262_1_558 or CP102262_1_775 or CP102262_1_865
   KEGG R04355; MetaNetX MNXR100912

6. (3R)-3-Hydroxybutanoyl-[acyl-carrier protein]:NADP+ oxidoreductase, EC 2.3.1.85, 2.3.1.86
   NADP + (R)-3-Hydroxybutanoyl-[acyl-carrier protein] <-> H+ + NADPH + Acetoacetyl-ACP  (cytosol)
   Genes: CP102262_1_289 or CP102262_1_558 or CP102262_1_865
   KEGG R04533; MetaNetX MNXR94951

7. Malonyl-CoA:[acyl-carrier-protein] S-malonyltransferase, EC 2.3.1.85, 2.3.1.86
   Malonyl-CoA + ACP -> CoA + Malonyl-acyl-carrierprotein-  (cytosol)
   Genes: CP102262_1_2352 or CP102262_1_558 or CP102262_1_865
   KEGG R01626; MetaNetX MNXR101421

8. Octanoyl-[acyl-carrier protein]:malonyl-[acyl-carrier-protein] C-acyltransferase (decarboxylating), EC 2.3.1.85, 2.3.1.86
   H+ + Octanoyl-ACP + Malonyl-acyl-carrierprotein- -> CO2 + 3-oxodecanoyl-acp + ACP  (cytosol)
   Genes: CP102262_1_1100 or CP102262_1_558 or CP102262_1_775 or CP102262_1_865
   KEGG R04960; MetaNetX MNXR109251

9. (3R)-3-Hydroxydecanoyl-[acyl-carrier-protein]:NADP+ oxidoreductase, EC 2.3.1.85, 2.3.1.86
   H+ + NADPH + 3-oxodecanoyl-acp -> NADP + (R)-3-Hydroxydecanoyl-[acyl-carrier protein]  (cytosol)
   Genes: CP102262_1_289 or CP102262_1_558 or CP102262_1_865
   KEGG R04534; MetaNetX MNXR94941

10. (3R)-3-Hydroxybutanoyl-[acyl-carrier-protein] hydro-lyase, EC 2.3.1.85, 2.3.1.86
   (R)-3-Hydroxydecanoyl-[acyl-carrier protein] <-> H2O + (2E)-Decenoyl-[acp]  (cytosol)
   Genes: CP102262_1_1305 or CP102262_1_558 or CP102262_1_865
   KEGG R04535; MetaNetX MNXR94876

11. Decanoyl-[acyl-carrier protein]:malonyl-CoA C-acyltransferase(decarboxylating, oxoacyl- and enoyl-reducing), EC 2.3.1.85, 2.3.1.86
   H+ + NADH + (2E)-Decenoyl-[acp] -> NAD + Decanoyl-ACP  (cytosol)
   Genes: CP102262_1_558 or CP102262_1_865
   KEGG R04961; MetaNetX MNXR109252

12. Decanoyl-[acyl-carrier protein]:malonyl-[acyl-carrier-protein] C-acyltransferase (decarboxylating), EC 2.3.1.85, 2.3.1.86
   H+ + Decanoyl-ACP + Malonyl-acyl-carrierprotein- -> CO2 + 3-oxododecanoyl-acp + ACP  (cytosol)
   Genes: CP102262_1_1100 or CP102262_1_558 or CP102262_1_775 or CP102262_1_865
   KEGG R04963; MetaNetX MNXR109254

13. (3R)-3-Hydroxydodecanoyl-[acyl-carrier-protein]:NADP+ oxidoreductase, EC 2.3.1.85, 2.3.1.86
   NADP + D-3-Hydroxydodecanoyl-[acp] <-> H+ + NADPH + 3-oxododecanoyl-acp  (cytosol)
   Genes: CP102262_1_289 or CP102262_1_558 or CP102262_1_865
   KEGG R04964; MetaNetX MNXR94942

14. fatty-acyl-ACP hydrolase, EC 3.1.2.14
   H2O + Decanoyl-ACP -> H+ + ACP + Decanoate  (cytosol)
   KEGG R08158; MetaNetX MNXR111735

15. Decanoyl-[acyl-carrier protein]:malonyl-CoA C-acyltransferase(decarboxylating, oxoacyl- and enoyl-reducing and thioester-hydrolysing), EC 2.3.1.85, 2.3.1.86
   H+ + NADPH + (2E)-Decenoyl-[acp] -> NADP + Decanoyl-ACP  (cytosol)
   Genes: CP102262_1_1989 or CP102262_1_558 or CP102262_1_865
   KEGG R04962; MetaNetX MNXR109253

16. Tetradecanoyl-[acyl-carrier protein]:malonyl-[acyl-carrier-protein] C-acyltransferase (decarboxylating), EC 2.3.1.85, 2.3.1.86
   H+ + Myristoyl-ACP + Malonyl-acyl-carrierprotein- -> CO2 + 3-oxohexadecanoyl-acp + ACP  (cytosol)
   Genes: CP102262_1_1100 or CP102262_1_558 or CP102262_1_775 or CP102262_1_865
   KEGG R04968; MetaNetX MNXR109257

17. (3R)-3-Hydroxypalmitoyl-[acyl-carrier-protein]:NADP+ oxidoreductase, EC 2.3.1.85, 2.3.1.86
   NADP + R-3-hydroxypalmitoyl-acyl-carrierprotein- <-> H+ + NADPH + 3-oxohexadecanoyl-acp  (cytosol)
   Genes: CP102262_1_289 or CP102262_1_558 or CP102262_1_865
   KEGG R04543; MetaNetX MNXR94946

18. dodecanoyl-[acyl-carrier-protein]:malonyl-[acyl-carrier-protein] C-acyltransferase (decarboxylating), EC 2.3.1.85, 2.3.1.86
   H+ + Dodecanoyl-ACP + Malonyl-acyl-carrierprotein- -> CO2 + 3-oxotetradecanoyl-acp + ACP  (cytosol)
   Genes: CP102262_1_1100 or CP102262_1_558 or CP102262_1_775 or CP102262_1_865
   KEGG R04726; MetaNetX MNXR109082

19. (3R)-3-Hydroxytetradecanoyl-[acyl-carrier-protein]:NADP+ oxidoreductase, EC 2.3.1.85, 2.3.1.86
   NADP + HMA <-> H+ + NADPH + 3-oxotetradecanoyl-acp  (cytosol)
   Genes: CP102262_1_289 or CP102262_1_558 or CP102262_1_865
   KEGG R04566; MetaNetX MNXR94944

20. hexanoyl-[acyl-carrier protein]:malonyl-[acyl-carrier-protein] C-acyltransferase (decarboxylating), EC 2.3.1.85, 2.3.1.86
   H+ + Hexanoyl-ACP + Malonyl-acyl-carrierprotein- -> CO2 + 3-oxooctanoyl-acp + ACP  (cytosol)
   Genes: CP102262_1_1100 or CP102262_1_558 or CP102262_1_775 or CP102262_1_865
   KEGG R04957; MetaNetX MNXR109248

21. (3R)-3-Hydroxyoctanoyl-[acyl-carrier-protein]:NADP+ oxidoreductase, EC 2.3.1.85, 2.3.1.86
   NADP + (R)-3-Hydroxyoctanoyl-[acyl-carrier protein] <-> H+ + NADPH + 3-oxooctanoyl-acp  (cytosol)
   Genes: CP102262_1_289 or CP102262_1_558 or CP102262_1_865
   KEGG R04536; MetaNetX MNXR94953

22. Dodecanoyl-[acyl-carrier protein]:malonyl-CoA C-acyltransferase(decarboxylating, oxoacyl- and enoyl-reducing), EC 2.3.1.85, 2.3.1.86
   H+ + NADH + (2E)-Dodecenoyl-[acp] -> NAD + Dodecanoyl-ACP  (cytosol)
   Genes: CP102262_1_558 or CP102262_1_865
   KEGG R04724; MetaNetX MNXR109080

23. Dodecanoyl-[acyl-carrier-protein] hydrolase, EC 3.1.2.21
   H2O + Dodecanoyl-ACP -> H+ + ACP + ddca  (cytosol)
   Genes: CP102262_1_164 or CP102262_1_3021
   KEGG R04014; MetaNetX MNXR108591

24. (3R)-3-Hydroxybutanoyl-[acyl-carrier-protein] hydro-lyase, EC 2.3.1.85, 2.3.1.86
   D-3-Hydroxyhexanoyl-[acp] <-> H2O + (2E)-Hexenoyl-[acp]  (cytosol)
   Genes: CP102262_1_1305 or CP102262_1_558 or CP102262_1_865
   KEGG R04954; MetaNetX MNXR94887

25. Hexanoyl-[acyl-carrier protein]:malonyl-CoA C-acyltransferase(decarboxylating, oxoacyl- and enoyl-reducing), EC 2.3.1.85, 2.3.1.86
   H+ + NADH + (2E)-Hexenoyl-[acp] -> NAD + Hexanoyl-ACP  (cytosol)
   Genes: CP102262_1_558 or CP102262_1_865
   KEGG R04955; MetaNetX MNXR109246

26. Hexanoyl-[acyl-carrier protein]:oxoacyl- and enoyl-reducing and thioester-hydrolysing), EC 2.3.1.85, 2.3.1.86
   H+ + NADPH + (2E)-Hexenoyl-[acp] -> NADP + Hexanoyl-ACP  (cytosol)
   Genes: CP102262_1_1989 or CP102262_1_558 or CP102262_1_865
   KEGG R04956; MetaNetX MNXR109247

27. (3R)-3-Hydroxypalmitoyl-[acyl-carrier-protein] hydro-lyase, EC 2.3.1.85, 2.3.1.86
   R-3-hydroxypalmitoyl-acyl-carrierprotein- <-> H2O + (2E)-Hexadecenoyl-[acp]  (cytosol)
   Genes: CP102262_1_1305 or CP102262_1_558 or CP102262_1_865
   KEGG R04544; MetaNetX MNXR94881

28. Hexadecanoyl-[acyl-carrier protein]:malonyl-CoA C-acyltransferase(decarboxylating, oxoacyl- and enoyl-reducing), EC 2.3.1.85, 2.3.1.86
   H+ + NADH + (2E)-Hexadecenoyl-[acp] -> NAD + hexadecanoyl-acp  (cytosol)
   Genes: CP102262_1_558 or CP102262_1_865
   KEGG R04969; MetaNetX MNXR109258

29. Hexadecanoyl-[acyl-carrier protein:malonyl-CoA C-acyltransferase(decarboxylating, oxoacyl- and enoyl-reducing and thioester-hydrolysing), EC 2.3.1.85, 2.3.1.86
   H+ + NADPH + (2E)-Hexadecenoyl-[acp] -> NADP + hexadecanoyl-acp  (cytosol)
   Genes: CP102262_1_1989 or CP102262_1_558 or CP102262_1_865
   KEGG R04970; MetaNetX MNXR109259

30. (3R)-3-Hydroxybutanoyl-[acyl-carrier-protein] hydro-lyase, EC 2.3.1.85, 2.3.1.86
   (R)-3-Hydroxyoctanoyl-[acyl-carrier protein] -> H2O + (2E)-Octenoyl-[acp]  (cytosol)
   Genes: CP102262_1_1305 or CP102262_1_558 or CP102262_1_865
   KEGG R04537; MetaNetX MNXR94888

31. Octanoyl-[acyl-carrier protein]:malonyl-CoA C-acyltransferase(decarboxylating, oxoacyl- and enoyl-reducing), EC 2.3.1.85, 2.3.1.86
   H+ + NADH + (2E)-Octenoyl-[acp] -> NAD + Octanoyl-ACP  (cytosol)
   Genes: CP102262_1_558 or CP102262_1_865
   KEGG R04958; MetaNetX MNXR109249

32. fatty-acyl-ACP hydrolase, EC 3.1.2.14
   H2O + Octanoyl-ACP -> H+ + ACP + octanoate  (cytosol)
   KEGG R08157; MetaNetX MNXR111734

33. Octanoyl-[acyl-carrier protein]:malonyl-CoA C-acyltransferase(decarboxylating, oxoacyl- and enoyl-reducing and thioester-hydrolysing), EC 2.3.1.85, 2.3.1.86
   H+ + NADPH + (2E)-Octenoyl-[acp] -> NADP + Octanoyl-ACP  (cytosol)
   Genes: CP102262_1_1989 or CP102262_1_558 or CP102262_1_865
   KEGG R04959; MetaNetX MNXR109250

34. (3R)-3-Hydroxypalmitoyl-[acyl-carrier-protein] hydro-lyase, EC 2.3.1.85, 2.3.1.86
   HMA <-> H2O + (2E)-Tetradecenoyl-[acp]  (cytosol)
   Genes: CP102262_1_1305 or CP102262_1_558 or CP102262_1_865
   KEGG R04568; MetaNetX MNXR94879

35. Tetradecanoyl-[acyl-carrier protein]:malonyl-CoA C-acyltransferase(decarboxylating, oxoacyl- and enoyl-reducing), EC 2.3.1.85, 2.3.1.86
   H+ + NADH + (2E)-Tetradecenoyl-[acp] -> NAD + Myristoyl-ACP  (cytosol)
   Genes: CP102262_1_558 or CP102262_1_865
   KEGG R04966; MetaNetX MNXR109255

36. fatty-acyl-ACP hydrolase, EC 3.1.2.14
   H2O + Myristoyl-ACP -> H+ + ACP + Myristic acid  (cytosol)
   KEGG R08159; MetaNetX MNXR111736

37. Tetradecanoyl-[acyl-carrier protein]:malonyl-CoA C-acyltransferase(decarboxylating, oxoacyl- and enoyl-reducing and thioester-hydrolysing), EC 2.3.1.85, 2.3.1.86
   H+ + NADPH + (2E)-Tetradecenoyl-[acp] -> NADP + Myristoyl-ACP  (cytosol)
   Genes: CP102262_1_1989 or CP102262_1_558 or CP102262_1_865
   KEGG R04967; MetaNetX MNXR109256

38. Dodecanoyl-[acyl-carrier protein]: malonyl-CoA C-acyltransferase(decarboxylating, oxoacyl- and enoyl-reducing and thioester-hydrolysing), EC 2.3.1.85, 2.3.1.86
   H+ + NADPH + (2E)-Dodecenoyl-[acp] -> NADP + Dodecanoyl-ACP  (cytosol)
   Genes: CP102262_1_1989 or CP102262_1_558 or CP102262_1_865
   KEGG R04725; MetaNetX MNXR109081

39. fatty-acyl-ACP hydrolase, EC 3.1.2.14
   H2O + Octadecanoyl-ACP -> H+ + ACP + ocdca  (cytosol)

40. RXN-9548, EC 3.1.2.14
   H2O + Stearoyl-[acyl-carrier protein] -> H+ + ACP + ocdca  (cytosol)